# Novobiocin biosynthesis - Paenibacillus sp. YPG26
KEGG pathway payg00401
Organism: Paenibacillus sp. YPG26 (Prokaryotes > Bacteria > Bacilli > Paenibacillus)
Derived from the reference map by orthology, which does not show that the pathway is active here.
Only part of this genome's gene assignments is listed here.
Class: Metabolism > Biosynthesis of other secondary metabolites

[Reactions]
  L-Tyrosine <=> 3-(4-Hydroxyphenyl)pyruvate. L-Tyrosine + 2-Oxoglutarate <=> 3-(4-Hydroxyphenyl)pyruvate + L-Glutamate (R00734, EC 2.6.1.9). Catalysed by histidinol-phosphate aminotransferase: hisC (LDO05_08525).
